One subsystem of KBase model GCF_000260985.4, a genome-scale metabolic model of Methylophaga nitratireducenticrescens: 14 reactions and 16 genes.
The model file names no subsystems; reactions are grouped by the subsystem or pathway that their identifiers have in BiGG, VMH, KEGG or MetaCyc, so a group may be only a fragment of its pathway.

1. acetyl-CoA:L-serine O-acetyltransferase, EC 2.3.1.30
   Acetyl-CoA + L-Serine -> CoA + O-Acetyl-L-serine  (cytosol)
   Genes: Q7A_RS07300 and Q7A_RS06985 and Q7A_RS06910

2. O3-acetyl-L-serine:hydrogen-sulfide 2-amino-2-carboxyethyltransferase, EC 2.5.1.47, 2.5.1.65
   H2S + O-Acetyl-L-serine -> Acetate + L-Cysteine  (cytosol)
   Genes: Q7A_RS15050 or Q7A_RS06740

3. L-Cysteine hydrogen-sulfide-lyase (deaminating; pyruvate-forming), EC 4.1.99.1, 4.4.1.1, 4.4.1.28
   H2O + L-Cysteine -> NH3 + Pyruvate + H+ + H2S  (cytosol)
   Genes: Q7A_RS07060 or Q7A_RS04295

4. O4-succinyl-L-homoserine:hydrogen sulfide S-(3-amino-3-carboxypropyl)transferase, EC 2.5.1.-, 2.5.1.48
   H2S + O-Succinyl-L-homoserine -> Succinate + Homocysteine  (cytosol)
   Genes: Q7A_RS10885

5. 5-Methyltetrahydropteroyltri-L-glutamate:L-homocysteine S-methyltransferase, EC 2.1.1.14
   Homocysteine + 5-Methyltetrahydropteroyltri-L-glutamate <-> L-Methionine + Tetrahydropteroyltri-L-glutamate  (cytosol)
   Genes: Q7A_RS01495

6. ATP:L-methionine S-adenosyltransferase, EC 2.5.1.6
   H2O + ATP + L-Methionine -> Phosphate + PPi + S-Adenosyl-L-methionine + H+  (cytosol)
   Genes: Q7A_RS14930

7. L-methionine:oxidized-thioredoxin S-oxidoreductase, EC 1.8.4.13, 1.8.4.14
   H2O + L-Methionine + trdox <-> L-Methionine S-oxide + trdrd  (cytosol)
   Genes: Q7A_RS10580

8. O-acetyl-L-homoserine acetate-lyase (L-homocysteine forming)
   H2S2O3 + O-Acetyl-L-homoserine + trdrd -> Acetate + H+ + Sulfite + Homocysteine + trdox  (cytosol)
   Genes: Q7A_RS10885

9. 5-Methyltetrahydrofolate:L-homocysteine S-methyltransferase, EC 2.1.1.13
   Homocysteine + 5-Methyltetrahydrofolate <-> L-Methionine + Tetrahydrofolate  (cytosol)
   Genes: Q7A_RS13275

10. S-Adenosyl-L-homocysteine hydrolase, EC 3.3.1.1
   H2O + S-Adenosyl-homocysteine <-> Homocysteine + Adenosine  (cytosol)
   Genes: Q7A_RS14935

11. O-acetyl-L-homoserine:hydrogen sulfide S-(3-amino-3-carboxypropyl)transferase, EC 2.5.1.49, 4.2.99.10
   H2S + O-Acetyl-L-homoserine -> Acetate + Homocysteine  (cytosol)
   Genes: Q7A_RS10885

12. S-methyl-5'-thioadenosine:phosphate S-methyl-5-thio-alpha-D-ribosyl-transferase, EC 2.4.2.28
   Phosphate + 5-Methylthioadenosine <-> Adenine + methylthioribose-1-phosphate  (cytosol)
   Genes: Q7A_RS06035

13. 5-Methylthio-5-deoxy-D-ribose-1-phosphate ketol-isomerase, EC 5.3.1.23
   methylthioribose-1-phosphate <-> methylthioribulose-1-phosphate  (cytosol)
   Genes: Q7A_RS04635

14. Acetyl-CoA:L-homoserine O-acetyltransferase, EC 2.3.1.31
   Acetyl-CoA + L-Homoserine -> CoA + O-Acetyl-L-homoserine  (cytosol)
   Genes: Q7A_RS03250

Subsystem: Cysteine and methionine metabolism